Cardiolipin Biosynthesis CL(i-12:0/a-13:0/i-22:0/i-12:0)[rac] (SMP0408510)

Organism: Mus musculus
Category: Metabolite Pathway / Metabolic

Description:
Cardiolipin (CL) is an important component of the inner mitochondrial membrane where it constitutes about 20% of the total lipid composition. It is essential for the optimal function of numerous enzymes that are involved in mitochondrial energy metabolism (Wikipedia). Cardiolipin biosynthesis occurs mainly in the mitochondria, but there also exists an alternative synthesis route for CDP-diacylglycerol that takes place in the endoplasmic reticulum. This second route may supplement this pathway. All membrane-localized enzymes are coloured dark green in the image. First, dihydroxyacetone phosphate (or glycerone phosphate) from glycolysis is used by the cytosolic enzyme glycerol-3-phosphate dehydrogenase [NAD(+)] to synthesize sn-glycerol 3-phosphate. Second, the mitochondrial outer membrane enzyme glycerol-3-phosphate acyltransferase esterifies an acyl-group to the sn-1 position of sn-glycerol 3-phosphate to form 1-acyl-sn-glycerol 3-phosphate (lysophosphatidic acid or LPA). Third, the enzyme 1-acyl-sn-glycerol-3-phosphate acyltransferase converts LPA into phosphatidic acid (PA or 1,2-diacyl-sn-glycerol 3-phosphate) by esterifying an acyl-group to the sn-2 position of the glycerol backbone. PA is then transferred to the inner mitochondrial membrane to continue cardiolipin synthesis. Fourth, magnesium-dependent phosphatidate cytidylyltransferase catalyzes the conversion of PA into CDP-diacylglycerol. Fifth, CDP-diacylglycerol--glycerol-3-phosphate 3-phosphatidyltransferase synthesizes phosphatidylglycerophosphate (PGP). Sixth, phosphatidylglycerophosphatase and protein-tyrosine phosphatase dephosphorylates PGP to form phosphatidylglycerol (PG). Last, cardiolipin synthase catalyzes the synthesis of cardiolipin by transferring a phosphatidyl group from a second CDP-diacylglycerol to PG. It requires a divalent metal cation cofactor.

Proteins:
Glycerol-3-phosphate dehydrogenase [NAD(+)], cytoplasmic (Gpd1, P13707); Glycerol-3-phosphate dehydrogenase [NAD(+)], cytoplasmic (Gpd1, Q5DTS5); 1-Acyl-sn-glycerol-3-phosphate acyltransferase epsilon (Agpat5, Q9D1E8); 1-acyl-sn-glycerol-3-phosphate acyltransferase epsilon (Agpat5, Q8CGN6); Phosphatidate cytidylyltransferase 2 (Cds2, Q99L43); Phosphatidate cytidylyltransferase 2 (Cds2, Q6NSU1); CDP-diacylglycerol--glycerol-3-phosphate 3-phosphatidyltransferase, mitochondrial (Pgs1, Q8BHF7); CDP-diacylglycerol--glycerol-3-phosphate 3-phosphatidyltransferase, mitochondrial (Pgs1, Q8R4R7); Phosphatidylglycerophosphatase and protein-tyrosine phosphatase 1 (Ptpmt1, Q66GT5); Phosphatidylglycerophosphatase and protein-tyrosine phosphatase 1 (Ptpmt1, Q9D622); Glycerol-3-phosphate acyltransferase; Cardiolipin synthase

Genes in the diagram:
Gpam, Crls1

Metabolites:
Anteisotridecanoyl-CoA; CDP-DG(i-12:0/a-13:0); CDP-DG(i-22:0/i-12:0); Coenzyme A; Cytidine monophosphate; Cytidine triphosphate; Dihydroxyacetone phosphate; Glycerol 3-phosphate; Hydrogen Ion; Isododecanoyl-CoA; LysoPA(i-12:0/0:0); NAD; NADH; PA(i-12:0/a-13:0); PG(16:0/16:0); PGP(i-12:0/a-13:0); Phosphate; Pyrophosphate; Water

Reactions among these elements:
1. Dihydroxyacetone phosphate + NADH => Glycerol 3-phosphate + NAD; catalysed by Glycerol-3-phosphate dehydrogenase [NAD(+)], cytoplasmic (Gpd1)
2. Isododecanoyl-CoA + Glycerol 3-phosphate => Coenzyme A + LysoPA(i-12:0/0:0); catalysed by Glycerol-3-phosphate acyltransferase
3. LysoPA(i-12:0/0:0) + Anteisotridecanoyl-CoA => PA(i-12:0/a-13:0) + Coenzyme A; catalysed by 1-Acyl-sn-glycerol-3-phosphate acyltransferase epsilon
4. Cytidine triphosphate + PA(i-12:0/a-13:0) => Pyrophosphate + CDP-DG(i-12:0/a-13:0); catalysed by Phosphatidate cytidylyltransferase 2
5. CDP-DG(i-12:0/a-13:0) + Glycerol 3-phosphate => PGP(i-12:0/a-13:0) + Cytidine monophosphate; catalysed by CDP-diacylglycerol--glycerol-3-phosphate 3-phosphatidyltransferase, mitochondrial

References:
PMID 3027100, PMID 3755721, PMID 3015943, PMID 1721057, PMID 16682971, PMID 16141072